One subsystem of GCA_030296915.1 (dienerlab/2026_strain_course), a genome-scale metabolic model of an organism or community that the file does not name: 3 reactions and 4 genes.

1. Malonyl-CoA:[acyl-carrier-protein] S-malonyltransferase, EC 2.3.1.39
   Malonyl-CoA + ACP → CoA + Malonyl-acyl-carrierprotein-  (cytosol)
   Genes: AP028031_1_2394 or AP028031_1_2395 or AP028031_1_379
   KEGG R01626; MetaNetX MNXR101421

2. malonyl-[acyl-carrier-protein] carboxy-lyase, EC 2.3.1.-, 2.3.1.41, 4.1.1.-
   H+ + Malonyl-acyl-carrierprotein- → CO2 + Acetyl-ACP  (cytosol)
   KEGG R09482; MetaNetX MNXR101327

3. dTDP-4-amino-4,6-dideoxy-D-glucose acetyltransferase, EC 2.3.1.39
   Acetyl-CoA + dTDP-4-amino-4,6-dideoxy-D-galactose → H+ + CoA + dTDP-4-acetamido-4,6-dideoxy-D-galactose  (cytosol)
   Genes: AP028031_1_2123 or AP028031_1_2395
   KEGG R10142; MetaNetX MNXR104757

Genes: AP028031_1_2394, AP028031_1_2395, AP028031_1_379, AP028031_1_2123

Subsystem: mupirocin biosynthesis